One subsystem of Path2Models BMID000000141250, a genome-scale metabolic model of Mycobacterium sp. (strain JLS): 22 reactions and 38 genes.
The model assigns no subsystems; reactions are grouped by the KEGG pathway of their KEGG reaction, so a group may be only a fragment of its pathway. Arrows are two-way because the pipeline did not curate directions.

1. D-fructose-1,6-bisphosphate D-glyceraldehyde-3-phosphate-lyase (glycerone-phosphate-forming), EC 4.1.2.13
   D-fructofuranose 1,6-bisphosphate(4-) <-> D-glyceraldehyde 3-phosphate + glycerone phosphate  (intracellular)
   Genes: Mjls_0492 or Mjls_2734 or MetaCyc_GHV3_496_MONOMER or MetaCyc_GHV3_2748_MONOMER

2. D-glyceraldehyde-3-phosphate:NAD+ oxidoreductase (phosphorylating), EC 1.2.1.12, 1.2.1.13, 1.2.1.59
   H(+) + NADH(2-) + 3-phosphonato-D-glyceroyl phosphate(4-) <-> D-glyceraldehyde 3-phosphate + NAD(+) + phosphate  (intracellular)
   Genes: Mjls_2444 or MetaCyc_GHV3_2458_MONOMER

3. D-glyceraldehyde-3-phosphate aldose-ketose-isomerase, EC 5.3.1.1
   glycerone phosphate <-> D-glyceraldehyde 3-phosphate  (intracellular)
   Genes: Mjls_2446 or MetaCyc_GHV3_2460_MONOMER

4. Sedoheptulose-7-phosphate:D-glyceraldehyde-3-phosphate glycolaldehyde transferase, EC 2.2.1.1
   sedoheptulose 7-phosphate(2-) + D-glyceraldehyde 3-phosphate <-> D-xylulose 5-phosphate(2-) + D-ribose 5-phosphate  (intracellular)
   Genes: Mjls_2454 or MetaCyc_GHV3_1127_MONOMER or MetaCyc_GHV3_3658_MONOMER or MetaCyc_GHV3_2468_MONOMER

5. D-ribose-5-phosphate aldose-ketose-isomerase, EC 5.3.1.20, 5.3.1.6
   D-ribulose 5-phosphate(2-) <-> D-ribose 5-phosphate  (intracellular)
   Genes: Mjls_2600 or Mjls_3604 or MetaCyc_GHV3_2614_MONOMER or MetaCyc_GHV3_3631_MONOMER

6. D-Ribulose-5-phosphate 3-epimerase, EC 5.1.3.1
   D-xylulose 5-phosphate(2-) <-> D-ribulose 5-phosphate(2-)  (intracellular)
   Genes: Mjls_2426 or MetaCyc_GHV3_2828_MONOMER or MetaCyc_GHV3_2440_MONOMER

7. ATP:D-ribulose-5-phosphate 1-phosphotransferase, EC 2.7.1.19
   H(+) + D-ribulose 1,5-bisphosphate(4-) + ADP <-> D-ribulose 5-phosphate(2-) + ATP  (intracellular)
   Genes: MetaCyc_GHV3_1729_MONOMER

8. D-Fructose 6-phosphate:D-glyceraldehyde-3-phosphate glycolaldehyde transferase, EC 2.2.1.1
   D-xylulose 5-phosphate(2-) + D-erythrose 4-phosphate(2-) <-> D-glyceraldehyde 3-phosphate + beta-D-fructofuranose 6-phosphate(2-)  (intracellular)
   Genes: Mjls_2454 or MetaCyc_GHV3_1127_MONOMER or MetaCyc_GHV3_3658_MONOMER or MetaCyc_GHV3_2468_MONOMER

9. D-glyceraldehyde-3-phosphate:NADP+ oxidoreductase (phosphorylating), EC 1.2.1.13, 1.2.1.59
   H(+) + 3-phosphonato-D-glyceroyl phosphate(4-) + NADPH <-> NADP(+) + D-glyceraldehyde 3-phosphate + phosphate  (intracellular)
   Genes: Mjls_2444

10. D-Xylulose 5-phosphate D-glyceraldehyde-3-phosphate-lyase (adding phosphate; acetyl-phosphate-forming), EC 4.1.2.22, 4.1.2.9
   H2O + acetyl phosphate(2-) + D-glyceraldehyde 3-phosphate <-> D-xylulose 5-phosphate(2-) + phosphate  (intracellular)
   Genes: MetaCyc_GHV3_2834_MONOMER

11. (S)-Malate:NADP+ oxidoreductase(oxaloacetate-decarboxylating), EC 1.1.1.38, 1.1.1.39, 1.1.1.40, 4.1.1.3
   CO(2) + pyruvate + NADPH <-> NADP(+) + (S)-malate  (intracellular)
   Genes: MetaCyc_GHV3_4026_MONOMER

12. (S)-malate:NAD+ oxidoreductase (decarboxylating), EC 1.1.1.38, 1.1.1.39, 1.1.1.40, 4.1.1.3
   NAD(+) + (S)-malate <-> NADH(2-) + CO(2) + pyruvate  (intracellular)
   Genes: Mjls_3991 or MetaCyc_GHV3_4026_MONOMER

13. phosphate:oxaloacetate carboxy-lyase (adding phosphate;phosphoenolpyruvate-forming), EC 4.1.1.31
   H(+) + oxaloacetate + phosphate <-> CO(2) + H2O + phosphoenolpyruvate  (intracellular)
   Genes: Mjls_2448 or Mjls_0165

14. ATP:oxaloacetate carboxy-lyase (transphosphorylating;phosphoenolpyruvate-forming), EC 4.1.1.49
   CO(2) + ADP + phosphoenolpyruvate <-> ATP + oxaloacetate  (intracellular)
   Genes: Mjls_0165 or Mjls_2448

15. L-Aspartate:2-oxoglutarate aminotransferase, EC 2.6.1.1
   oxaloacetate + L-glutamate <-> 2-oxoglutarate + L-aspartate(1-)  (intracellular)
   Genes: Mjls_0428 or MetaCyc_GHV3_5127_MONOMER

16. L-Alanine:2-oxoglutarate aminotransferase, EC 2.6.1.2
   pyruvate + L-glutamate <-> 2-oxoglutarate + L-alanine zwitterion  (intracellular)
   Genes: Mjls_0428 or Mjls_2087

17. (S)-malate:NAD+ oxidoreductase, EC 1.1.1.299, 1.1.1.37, 1.1.1.38
   H(+) + NADH(2-) + oxaloacetate <-> NAD(+) + (S)-malate  (intracellular)
   Genes: MetaCyc_GHV3_373_MONOMER

18. ATP:pyruvate,phosphate phosphotransferase, EC 2.7.9.1
   pyruvate + ATP + phosphate <-> H(+) + diphosphate(3-) + AMP + phosphoenolpyruvate  (intracellular)
   Genes: Mjls_4099 or MetaCyc_GHV3_4134_MONOMER

19. D-Fructose-1,6-bisphosphate 1-phosphohydrolase, EC 3.1.3.11
   H2O + D-fructofuranose 1,6-bisphosphate(4-) <-> beta-D-fructofuranose 6-phosphate(2-) + phosphate  (intracellular)
   Genes: Mjls_4352 or Mjls_1872 or Mjls_3423 or MetaCyc_GHV3_4387_MONOMER

20. D-fructose-6-phosphate D-erythrose-4-phosphate-lyase (adding phosphate; acetyl-phosphate-forming), EC 4.1.2.22, 4.1.2.9
   H2O + D-erythrose 4-phosphate(2-) + acetyl phosphate(2-) <-> beta-D-fructofuranose 6-phosphate(2-) + phosphate  (intracellular)
   Genes: Mjls_2820 or MetaCyc_GHV3_2834_MONOMER

21. Sedoheptulose 1,7-bisphosphate D-glyceraldehyde-3-phosphate-lyase, EC 4.1.2.-, 4.1.2.13
   D-erythrose 4-phosphate(2-) + glycerone phosphate <-> sedoheptulose 1,7-bisphosphate(4-)  (intracellular)
   Genes: Mjls_0492 or Mjls_2734

22. ATP:3-phospho-D-glycerate 1-phosphotransferase, EC 2.7.2.3
   3-phosphonato-D-glyceroyl phosphate(4-) + ADP <-> 3-phospho-D-glycerate + ATP  (intracellular)
   Genes: Mjls_2445 or MetaCyc_GHV3_2459_MONOMER

Genes: Mjls_0492, Mjls_2734, MetaCyc_GHV3_496_MONOMER, MetaCyc_GHV3_2748_MONOMER, Mjls_2444, MetaCyc_GHV3_2458_MONOMER, Mjls_2446, MetaCyc_GHV3_2460_MONOMER, Mjls_4352, Mjls_1872, Mjls_3423, MetaCyc_GHV3_4387_MONOMER, Mjls_2445, MetaCyc_GHV3_2459_MONOMER, Mjls_2454, MetaCyc_GHV3_1127_MONOMER, MetaCyc_GHV3_3658_MONOMER, MetaCyc_GHV3_2468_MONOMER, Mjls_2600, Mjls_3604, MetaCyc_GHV3_2614_MONOMER, MetaCyc_GHV3_3631_MONOMER, Mjls_2426, MetaCyc_GHV3_2828_MONOMER, MetaCyc_GHV3_2440_MONOMER, Mjls_0428, Mjls_2087, Mjls_2448, Mjls_0165, Mjls_4099, MetaCyc_GHV3_4134_MONOMER, Mjls_3991, MetaCyc_GHV3_4026_MONOMER, Mjls_2820, MetaCyc_GHV3_2834_MONOMER, MetaCyc_GHV3_5127_MONOMER, MetaCyc_GHV3_373_MONOMER, MetaCyc_GHV3_1729_MONOMER

Subsystem: Carbon fixation in photosynthetic organisms